NAD de novo biosynthesis IV (anaerobic) in Brevundimonas naejangsanensis
Subsystem of Brevundimonas-naejangsanensis (paromita98/RECONSTRUCTION-OF-GENOME-SCALE-METABOLIC-MODEL), a genome-scale metabolic model of Brevundimonas naejangsanensis. It holds 6 reactions and 1 gene.

1. ATP:nicotinamide-nucleotide adenylyltransferase, EC 2.7.7.18
   ATP + Nicotinamide ribonucleotide ⇌ PPi + NAD  (cytosol)

2. glycerone phosphate:iminosuccinate alkyltransferase (cyclizing), EC 2.5.1.72
   Iminoaspartate + Glycerone-phosphate → 2 H2O + Phosphate + Quinolinate  (cytosol)
   Genes: NZ_CP032707_1_1563575_1564471

3. Nicotinate-nucleotide:pyrophosphate phosphoribosyltransferase (carboxylating), EC 2.4.2.19
   H+ + PRPP + Quinolinate → PPi + CO2 + Nicotinate ribonucleotide  (cytosol)

4. ATP:nicotinamide-nucleotide adenylyltransferase, EC 2.7.7.18
   ATP + Nicotinate ribonucleotide ⇌ PPi + Deamido-NAD  (cytosol)

5. deamido-NAD+:ammonia ligase (AMP-forming), EC 6.3.5.1
   NH3 + ATP + Deamido-NAD → PPi + 2 H+ + AMP + NAD  (cytosol)

6. Deamido-NAD+:L-glutamine amido-ligase (AMP-forming), EC 6.3.5.1
   H2O + ATP + Deamido-NAD + L-Glutamine → PPi + 2 H+ + AMP + NAD + L-Glutamate  (cytosol)